Bacteroides_massiliensis_B846dnLKV334 (opencobra/cobratoolbox): Alanine and aspartate metabolism
Organism: Phocaeicola massiliensis
10 reactions and 15 genes.

1. Alanine dehydrogenase (EC 1.4.1.1) (ALAD_R)
   L-alanine + H2O + NAD+ ⇌ H+ + NADH + Ammonium + pyruvate  (cytosol)
   Genes: g.29559.CDS.1495

2. Alanine Racemase (ALAR), EC 5.1.1.1
   L-alanine ⇌ D-alanine  (cytosol)
   Genes: 1121098.3.peg.3240

3. D-alanine--D-alanine ligase (EC 6.3.2.4) (ALAALA)
   2 D-alanine + ATP → ADP + D-Alanyl-D-alanine + H+ + phosphate  (cytosol)
   Genes: unknown gene

4. Argininosuccinate Lyase (ARGSL), EC 4.3.2.1
   N(omega)-(L-Arginino)succinate ⇌ L-argininium(1+) + Fumarate  (cytosol)
   Genes: 1121098.3.peg.3328

5. Argininosuccinate Synthase (ARGSS), EC 6.3.4.5
   L-aspartate(1-) + ATP + L-citrulline → AMP + N(omega)-(L-Arginino)succinate + H+ + Diphosphate  (cytosol)
   Genes: 1121098.3.peg.2536

6. Asparagine Synthase (Glutamine-Hydrolysing) (ASNS1), EC 6.3.5.4
   L-aspartate(1-) + ATP + L-glutamine + H2O → AMP + L-asparagine + L-glutamate(1-) + H+ + Diphosphate  (cytosol)
   Genes: 1121098.3.peg.1445

7. L-Asparagine Amidohydrolase / Cyanoamino Acid Metabolism / Nitrogen Metabolism Ec:3.5.1.1 Ec:3.5.1.38 (r0127)
   L-asparagine + H2O → L-aspartate(1-) + Ammonium  (cytosol)
   Genes: 1121098.3.peg.657 or 1121098.3.peg.964

8. asparagine synthetase (ASNS2), EC 6.3.1.1, 6.3.5.4
   L-aspartate(1-) + ATP + Ammonium → AMP + L-asparagine + H+ + Diphosphate  (cytosol)
   Genes: 1121098.3.peg.429

9. L-aspartase (ASPT), EC 4.3.1.1
   L-aspartate(1-) → Fumarate + Ammonium  (cytosol)
   Genes: 1121098.3.peg.1270 or 1121098.3.peg.1503 or 1121098.3.peg.2224

10. Aspartate Transaminase (ASPTA), EC 2.6.1.1
   2-Oxoglutarate + L-aspartate(1-) ⇌ L-glutamate(1-) + Oxaloacetate  (cytosol)
   Genes: 1121098.3.peg.1515 or 1121098.3.peg.198 or 1121098.3.peg.2206 or 1121098.3.peg.326

Genes: g.29559.CDS.1495, 1121098.3.peg.3240, 1121098.3.peg.3328, 1121098.3.peg.2536, 1121098.3.peg.1445, 1121098.3.peg.429, 1121098.3.peg.1270, 1121098.3.peg.1503, 1121098.3.peg.2224, 1121098.3.peg.1515, 1121098.3.peg.198, 1121098.3.peg.2206, 1121098.3.peg.326, 1121098.3.peg.657, 1121098.3.peg.964